# Flagellar assembly - Acinetobacter sp. WCHAc010052
KEGG pathway acwc02040
Organism: Acinetobacter sp. WCHAc010052 (Prokaryotes > Bacteria > other Gammaproteobacteria > Acinetobacter)
The steps and any description are KEGG's general ones. This genome's genes are matched to them by orthology.
Only part of this genome's gene assignments is listed here.
Class: Cellular Processes > Cell motility

Genes:
- rpoD (CDG61_04895): RNA polymerase primary sigma factor [K03086]
